One subsystem of 2702.436 (emmamglass/bacterialvaginosis_interactions), a genome-scale metabolic model of Gardnerella vaginalis: 4 reactions and 6 genes.
The model file names no subsystems; reactions are grouped by the subsystem or pathway that their identifiers have in BiGG, VMH, KEGG or MetaCyc, so a group may be only a fragment of its pathway.
Identifiers like gvh:HMPREF9231_0959 are KEGG genes, often of other species, which seem to stand in for this genome's matching genes.

- Glycerol-3-phosphate + H2O → Glycerol + Phosphate in the cytosol. Sn-Glycerol-3-Phosphate Phosphohydrolase (EC 3.1.3.21), encoded by gvh:HMPREF9231_0959 or goq:ACH46_11765.
- Phosphatidylglycerol + Diglucosyl-diacylglycerol ⇌ Glycerophosphoglycoglycerolipid + 1,2-Diacyl-sn-glycerol in the cytosol. Phosphatidylglycerol:Membrane-Derived-Oligosaccharide-D-Glucose Glycerophosphotransferase (EC 2.7.8.20), encoded by ctet:BN906_02139.
- UDP-glucose + 1,2-Diacyl-sn-glycerol ⇌ Glcbeta1->3acyl2Gro + UDP in the cytosol. UDPglucose:1,2-diacylglycerol 3-D-glucosyltransferase (EC 2.4.1.157, 2.4.1.336), encoded by gvg:HMPREF0421_20434.
- ATP + 1,2-Diacyl-sn-glycerol ⇌ 1,2-diacyl-sn-glycerol 3-phosphate + ADP + H+ in the cytosol. ATP:1,2-diacylglycerol 3-phosphotransferase (EC 2.7.1.107), encoded by bpsc:BBPC_0383 or apr:Apre_0330.

Subsystem: Glycerolipid metabolism